EMBL GEMs Veillonella parvula DSM 2008: Pyruvate metabolism
Organism: Veillonella parvula DSM 2008
7 reactions and 7 genes.
The model file names no subsystems; reactions are grouped by the subsystem or pathway that their identifiers have in BiGG, VMH, KEGG or MetaCyc, so a group may be only a fragment of its pathway.

1. Acetate kinase (ACKr), EC 2.7.2.15
   Acetate + ATP <-> Acetyl phosphate + ADP  (cytosol)
   Genes: CKV63_RS06275

2. Phosphotransacetylase (PTAr), EC 2.3.1.8
   Acetyl-CoA + Phosphate <-> Acetyl phosphate + CoA  (cytosol)
   Genes: pta

3. Lactate racemase (LacR), EC 5.1.2.1
   L-Lactate <-> D-Lactate  (cytosol)
   Genes: larA

4. D-Lactaldehyde NAD+ oxidoreductase (glutathione-formylating) (LALDO)
   Reduced glutathione + D-Lactaldehyde + NAD+ <-> H+ + (R)-S-Lactoylglutathione + NADH  (cytosol)

5. Oxaloacetate decarboxylase (OAADC), EC 4.1.1.3
   H+ + Oxaloacetate -> CO2 + Pyruvate  (cytosol)
   Genes: CKV63_RS01990

6. Pyruvate formate lyase (PFL), EC 2.3.1.54
   CoA + Pyruvate -> Acetyl-CoA + Formate  (cytosol)
   Genes: pflB or (pflA and pflB)

7. Succinyl-CoA:acetate CoA transferase (SUCOAACTr), EC 2.8.3.18
   Acetate + Succinyl-CoA <-> Acetyl-CoA + Succinate  (cytosol)
   Genes: CKV63_RS06360